A KEGG organism pathway
Organism: Eumetopias jubatus (Steller sea lion) (Eukaryotes > Animals > Mammals > Carnivora)
Projected from a reference pathway through KEGG orthologs, so not all of it need apply to this organism.

Reaction sequence 1
1) ADP => dADP. dADP + Thioredoxin disulfide + H2O <=> Thioredoxin + ADP (R02017, EC 1.17.4.1). Catalysed by ribonucleoside-diphosphate reductase subunit M1: RRM1 (114218713); ribonucleoside-diphosphate reductase subunit M2: RRM2 (114205923), RRM2B (114214816).
2) dADP <=> dATP. ATP + dADP <=> ADP + dATP (R01137, EC 2.7.4.6). Catalysed by nucleoside-diphosphate kinase: 114199465, NME1 (114199466), NME3 (114215488), NME4 (114215740), NME7 (114223983), NME6 (114225015); adenylate/nucleoside-diphosphate kinase: AK9 (114209933).
3) New starting compound: GDP => dGDP. dGDP + Thioredoxin disulfide + H2O <=> GDP + Thioredoxin (R02019, EC 1.17.4.1). Catalysed by ribonucleoside-diphosphate reductase subunit M1: RRM1; ribonucleoside-diphosphate reductase subunit M2: RRM2, RRM2B.
4) dGDP <=> dGTP. ATP + dGDP <=> ADP + dGTP (R01857, EC 2.7.4.6). Catalysed by nucleoside-diphosphate kinase: 114199465, NME1, NME3, NME4, NME7, NME6; adenylate/nucleoside-diphosphate kinase: AK9.
5) New starting compound: CDP => dCDP. dCDP + Thioredoxin disulfide + H2O <=> Thioredoxin + CDP (R02024, EC 1.17.4.1). Catalysed by ribonucleoside-diphosphate reductase subunit M1: RRM1; ribonucleoside-diphosphate reductase subunit M2: RRM2, RRM2B.
6) dCDP <=> dCTP. ATP + dCDP <=> ADP + dCTP (R02326, EC 2.7.4.6). Catalysed by nucleoside-diphosphate kinase: 114199465, NME1, NME3, NME4, NME7, NME6; adenylate/nucleoside-diphosphate kinase: AK9.
7) New starting compound: UDP <=> dUDP. dUDP + Thioredoxin disulfide + H2O <=> Thioredoxin + UDP (R02018, EC 1.17.4.1). Catalysed by ribonucleoside-diphosphate reductase subunit M1: RRM1; ribonucleoside-diphosphate reductase subunit M2: RRM2, RRM2B.
8) dUDP <=> dUTP. ATP + dUDP <=> ADP + dUTP (R02331, EC 2.7.4.6). Catalysed by nucleoside-diphosphate kinase: 114199465, NME1, NME3, NME4, NME7, NME6; adenylate/nucleoside-diphosphate kinase: AK9.

Reaction sequence 2
1) AMP => IMP. AMP + H2O <=> IMP + Ammonia (R00181, EC 3.5.4.6). Catalysed by AMP deaminase: AMPD2 (114207926), AMPD1 (114208003), AMPD3 (114219347).
2) IMP => Inosine. IMP + H2O <=> Inosine + Orthophosphate (R01126, EC 3.1.3.5). Catalysed by 5'-nucleotidase: NT5M (114198164), NT5C2 (114205216), NT5C1B (114205955), NT5C (114216057), NT5DC4 (114223442), NT5C1A (114224301); 5'-nucleotidase: NT5E (114213027).
3) From the substrate of step 1: AMP => Adenosine. AMP + H2O <=> Adenosine + Orthophosphate (R00183, EC 3.1.3.5). Catalysed by 5'-nucleotidase: NT5M, NT5C2, NT5C1B, NT5C, NT5DC4, NT5C1A; 5'-nucleotidase: NT5E.
4) Adenosine => Inosine. Adenosine + H2O <=> Inosine + Ammonia (R01560, EC 3.5.4.4). Catalysed by adenosine deaminase: ADA (114223222); purine-nucleoside/S-methyl-5'-thioadenosine phosphorylase / adenosine deaminase: LACC1 (114211572); adenosine deaminase CECR1: ADA2 (114222537).
5) Inosine <=> Hypoxanthine. Inosine + Orthophosphate <=> Hypoxanthine + alpha-D-Ribose 1-phosphate (R01863, EC 2.4.2.1). Catalysed by purine-nucleoside phosphorylase: 114209701, PNP (114221354); purine-nucleoside/S-methyl-5'-thioadenosine phosphorylase / adenosine deaminase: LACC1.
6) Hypoxanthine => Xanthine. Hypoxanthine + NAD+ + H2O <=> Xanthine + NADH + H+ (R01768, EC 1.17.1.4). Catalysed by xanthine dehydrogenase/oxidase: XDH (114219619). Alternatively: Hypoxanthine + Oxygen + H2O <=> Xanthine + Hydrogen peroxide (R01769, EC 1.17.3.2). Catalysed by xanthine dehydrogenase/oxidase: XDH.
7) Xanthine => Urate. Xanthine + NAD+ + H2O <=> Urate + NADH + H+ (R02103, EC 1.17.1.4). Catalysed by xanthine dehydrogenase/oxidase: XDH. Alternatively: Xanthine + H2O + Oxygen <=> Urate + Hydrogen peroxide (R02107, EC 1.17.3.2). Catalysed by xanthine dehydrogenase/oxidase: XDH.

Reaction sequence 3
1) UDP <=> dUDP. Reaction R02018 (RRM1, RRM2, RRM2B), as in step 7 of reaction sequence 1.
2) dUDP <=> dUTP. Reaction R02331 (114199465, NME1, NME3, NME4, NME7, NME6, AK9), as in step 8 of reaction sequence 1.
3) dUTP => dUMP. dUTP + H2O <=> dUMP + Diphosphate (R02100, EC 3.6.1.23). Catalysed by dUTP diphosphatase: 114202601, DUT (114202604).
4) dUMP => dTMP. dUMP + 5,10-Methylenetetrahydrofolate <=> Dihydrofolate + dTMP (R02101, EC 2.1.1.45). Catalysed by thymidylate synthase: TYMS (114201688).
5) dTMP => dTDP. ATP + dTMP <=> ADP + dTDP (R02094, EC 2.7.4.9). Catalysed by dTMP kinase: DTYMK (114210806).
6) dTDP <=> dTTP. ATP + dTDP <=> ADP + dTTP (R02093, EC 2.7.4.6). Catalysed by nucleoside-diphosphate kinase: 114199465, NME1, NME3, NME4, NME7, NME6; adenylate/nucleoside-diphosphate kinase: AK9.

Reaction sequence 4
1) IMP => N6-(1,2-Dicarboxyethyl)-AMP. GTP + IMP + L-Aspartate <=> GDP + Orthophosphate + N6-(1,2-Dicarboxyethyl)-AMP (R01135, EC 6.3.4.4). Catalysed by adenylosuccinate synthase: ADSS1 (114204669), ADSS2 (114215515).
2) N6-(1,2-Dicarboxyethyl)-AMP => AMP. N6-(1,2-Dicarboxyethyl)-AMP <=> Fumarate + AMP (R01083, EC 4.3.2.2). Catalysed by adenylosuccinate lyase: ADSL (114218546).
3) AMP <=> ADP. ATP + AMP <=> 2 ADP (R00127, EC 2.7.4.3). Catalysed by adenylate kinase: AK8 (114198878), AK7 (114207122), AK4 (114208429), AK5 (114208477), AK1 (114212864), AK2 (114217020), 114226106; adenylate kinase: AK6 (114198253), 114204535, 114208865; adenylate/nucleoside-diphosphate kinase: AK9. Alternatively: Nucleoside triphosphate + AMP <=> NDP + ADP (R00333, EC 2.7.4.10). Catalysed by nucleoside-triphosphate--adenylate kinase: AK3 (114219739), 114224871.
4) ADP <=> ATP. ATP + NDP <=> ADP + Nucleoside triphosphate (R00331, EC 2.7.4.6). Catalysed by nucleoside-diphosphate kinase: 114199465, NME1, NME3, NME4, NME7, NME6; adenylate/nucleoside-diphosphate kinase: AK9.

Reaction sequence 5
1) IMP => Xanthosine 5'-phosphate. IMP + NAD+ + H2O <=> Xanthosine 5'-phosphate + NADH + H+ (R01130, EC 1.1.1.205). Catalysed by IMP dehydrogenase: IMPDH1 (114210623), IMPDH2 (114224962).
2) Xanthosine 5'-phosphate => GMP. ATP + Xanthosine 5'-phosphate + Ammonia <=> AMP + Diphosphate + GMP (R01230, EC 6.3.5.2). Catalysed by GMP synthase (glutamine-hydrolysing): GMPS (114209083). Alternatively: ATP + Xanthosine 5'-phosphate + L-Glutamine + H2O <=> AMP + Diphosphate + GMP + L-Glutamate (R01231, EC 6.3.5.2). Catalysed by GMP synthase (glutamine-hydrolysing): GMPS.
3) GMP <=> GDP. ATP + GMP <=> ADP + GDP (R00332, EC 2.7.4.8). Catalysed by guanylate kinase: GUK1 (114202643).
4) GDP <=> GTP. ATP + GDP <=> ADP + GTP (R00330, EC 2.7.4.6). Catalysed by nucleoside-diphosphate kinase: 114199465, NME1, NME3, NME4, NME7, NME6; adenylate/nucleoside-diphosphate kinase: AK9.

Reaction sequence 6
1) UMP <=> UDP. ATP + UMP <=> ADP + UDP (R00158, EC 2.7.4.14). Catalysed by UMP-CMP kinase: CMPK1 (114212162), 114213667; UMP-CMP kinase 2, mitochondrial: CMPK2 (114205824).
2) UDP <=> UTP. ATP + UDP <=> ADP + UTP (R00156, EC 2.7.4.6). Catalysed by nucleoside-diphosphate kinase: 114199465, NME1, NME3, NME4, NME7, NME6; adenylate/nucleoside-diphosphate kinase: AK9.
3) UTP => CTP. ATP + UTP + Ammonia <=> ADP + Orthophosphate + CTP (R00571, EC 6.3.4.2). Catalysed by CTP synthase: CTPS2 (114200449), CTPS1 (114224281). Alternatively: ATP + UTP + L-Glutamine + H2O <=> ADP + Orthophosphate + CTP + L-Glutamate (R00573, EC 6.3.4.2). Catalysed by CTP synthase: CTPS2, CTPS1.
4) CTP <=> CDP. ATP + CDP <=> ADP + CTP (R00570, EC 2.7.4.6). Catalysed by nucleoside-diphosphate kinase: 114199465, NME1, NME3, NME4, NME7, NME6; adenylate/nucleoside-diphosphate kinase: AK9.

Reaction sequence 7
1) GMP => Guanosine. GMP + H2O <=> Guanosine + Orthophosphate (R01227, EC 3.1.3.5). Catalysed by 5'-nucleotidase: NT5M, NT5C2, NT5C1B, NT5C, NT5DC4, NT5C1A; 5'-nucleotidase: NT5E.
2) Guanosine <=> Guanine. Guanosine + Orthophosphate <=> Guanine + alpha-D-Ribose 1-phosphate (R02147, EC 2.4.2.1). Catalysed by purine-nucleoside phosphorylase: 114209701, PNP; purine-nucleoside/S-methyl-5'-thioadenosine phosphorylase / adenosine deaminase: LACC1.
3) Guanine => Xanthine. Guanine + H2O <=> Xanthine + Ammonia (R01676, EC 3.5.4.3). Catalysed by guanine deaminase: GDA (114197893).
4) Xanthine => Urate. Reaction R02103 (XDH), as in step 7 of reaction sequence 2. Alternatively: Reaction R02107 (XDH), as in step 7 of reaction sequence 2.

Further reactions
* ADP => AMP. ADP + H2O <=> AMP + Orthophosphate (R00122, EC 3.6.1.5). Catalysed by apyrase: ENTPD8 (114201758), ENTPD1 (114205283), ENTPD3 (114212359).
* Adenine <=> AMP. AMP + Diphosphate <=> Adenine + 5-Phospho-alpha-D-ribose 1-diphosphate (R00190, EC 2.4.2.7). Catalysed by adenine phosphoribosyltransferase: APRT (114199277).
* Hypoxanthine => IMP. IMP + Diphosphate <=> Hypoxanthine + 5-Phospho-alpha-D-ribose 1-diphosphate (R01132, EC 2.4.2.8). Catalysed by hypoxanthine phosphoribosyltransferase: HPRT1 (114201650).
* GDP => GMP. GDP + H2O <=> GMP + Orthophosphate (R00328, EC 3.6.1.5, 3.6.1.6). Catalysed by apyrase: ENTPD8, ENTPD1, ENTPD3; ectonucleoside triphosphate diphosphohydrolase 5/6: ENTPD6 (114224517); soluble calcium-activated nucleotidase 1: CANT1 (114216321); ectonucleoside triphosphate diphosphohydrolase 4: ENTPD4 (114217473).
* GMP => IMP. IMP + Ammonia + NADP+ <=> GMP + NADPH + H+ (R01134, EC 1.7.1.7). Catalysed by GMP reductase: GMPR (114212522), GMPR2 (114217890).
* Deoxyguanosine => dGMP. ATP + Deoxyguanosine <=> ADP + dGMP (R01967, EC 2.7.1.113). Catalysed by deoxycitidine/deoxyadenosine/deoxyguanosine kinase: DCK (114206841); deoxyguanosine kinase: DGUOK (114218925).
* dGMP => Deoxyguanosine. dGMP + H2O <=> Deoxyguanosine + Orthophosphate (R01968, EC 3.1.3.5, 3.1.3.89). Catalysed by 5'-nucleotidase: NT5M, NT5C2, NT5C1B, NT5C, NT5DC4, NT5C1A; 5'-deoxynucleotidase: HDDC2 (114219549); 5'-nucleotidase: NT5E.
* Deoxyguanosine <=> Guanine. Deoxyguanosine + Orthophosphate <=> Guanine + 2-Deoxy-D-ribose 1-phosphate (R01969, EC 2.4.2.1). Catalysed by purine-nucleoside phosphorylase: 114209701, PNP.
* Guanine => GMP. GMP + Diphosphate <=> Guanine + 5-Phospho-alpha-D-ribose 1-diphosphate (R01229, EC 2.4.2.8). Catalysed by hypoxanthine phosphoribosyltransferase: HPRT1.
* dGMP <=> dGDP. ATP + dGMP <=> ADP + dGDP (R02090, EC 2.7.4.8). Catalysed by guanylate kinase: GUK1.
* CDP => CMP. CDP + H2O <=> CMP + Orthophosphate (R00514, EC 3.6.1.5). Catalysed by apyrase: ENTPD8, ENTPD1, ENTPD3.
* UMP => Uridine. UMP + H2O <=> Uridine + Orthophosphate (R00963, EC 3.1.3.5). Catalysed by 5'-nucleotidase: NT5M, NT5C2, NT5C1B, NT5C, NT5DC4, NT5C1A; 5'-nucleotidase: NT5E.
* Uridine => UMP. ATP + Uridine <=> ADP + UMP (R00964, EC 2.7.1.48). Catalysed by uridine kinase: UCK1 (114198846), UCKL1 (114202482), UCK2 (114210397).
* Uridine => UMP. GTP + Uridine <=> GDP + UMP (R00968, EC 2.7.1.48). Catalysed by uridine kinase: UCK1, UCKL1, UCK2.
* Uridine <=> Uracil. Uridine + Orthophosphate <=> Uracil + alpha-D-Ribose 1-phosphate (R01876, EC 2.4.2.3). Catalysed by uridine phosphorylase: UPP1 (114213641), UPP2 (114216482).
* CMP => Cytidine. CMP + H2O <=> Cytidine + Orthophosphate (R00511, EC 3.1.3.5, 3.1.3.91). Catalysed by 5'-nucleotidase: NT5M, NT5C2, NT5C1B, NT5C, NT5DC4, NT5C1A; 5'-nucleotidase: NT5E; 7-methylguanosine nucleotidase: NT5C3A (114200213), NT5C3B (114201367).
* Cytidine => CMP. ATP + Cytidine <=> ADP + CMP (R00513, EC 2.7.1.48). Catalysed by uridine kinase: UCK1, UCKL1, UCK2.
* CMP <=> CDP. ATP + CMP <=> ADP + CDP (R00512, EC 2.7.4.14). Catalysed by UMP-CMP kinase: CMPK1, 114213667; UMP-CMP kinase 2, mitochondrial: CMPK2.
* Cytidine => CMP. GTP + Cytidine <=> GDP + CMP (R00517, EC 2.7.1.48). Catalysed by uridine kinase: UCK1, UCKL1, UCK2.
* Cytidine => Uridine. Cytidine + H2O <=> Uridine + Ammonia (R01878, EC 3.5.4.5). Catalysed by cytidine deaminase: CDA (114199029).
* dCTP => dCMP. dCTP + H2O <=> dCMP + Diphosphate (R01668, EC 3.6.1.12). Catalysed by dCTP diphosphatase: DCTPP1 (114214531).
* dCMP => dUMP. dCMP + H2O <=> dUMP + Ammonia (R01663, EC 3.5.4.12). Catalysed by dCMP deaminase: DCTD (114206191).
* dUMP => dUDP. ATP + dUMP <=> ADP + dUDP (R02098, EC 2.7.4.9). Catalysed by dTMP kinase: DTYMK.
* dUMP => Deoxyuridine. dUMP + H2O <=> Deoxyuridine + Orthophosphate (R02102, EC 3.1.3.5, 3.1.3.89). Catalysed by 5'-nucleotidase: NT5M, NT5C2, NT5C1B, NT5C, NT5DC4, NT5C1A; 5'-deoxynucleotidase: HDDC2; 5'-nucleotidase: NT5E.
* Deoxyuridine => dUMP. ATP + Deoxyuridine <=> ADP + dUMP (R02099, EC 2.7.1.21). Catalysed by thymidine kinase: TK2 (114199953), TK1 (114216286).
* dCMP => Deoxycytidine. dCMP + H2O <=> Deoxycytidine + Orthophosphate (R01664, EC 3.1.3.5, 3.1.3.89). Catalysed by 5'-nucleotidase: NT5M, NT5C2, NT5C1B, NT5C, NT5DC4, NT5C1A; 5'-deoxynucleotidase: HDDC2; 5'-nucleotidase: NT5E.
* Deoxycytidine => dCMP. ATP + Deoxycytidine <=> ADP + dCMP (R01666, EC 2.7.1.74). Catalysed by deoxycitidine/deoxyadenosine/deoxyguanosine kinase: DCK.
* dCMP <=> dCDP. ATP + dCMP <=> ADP + dCDP (R01665, EC 2.7.4.14). Catalysed by UMP-CMP kinase: CMPK1, 114213667; UMP-CMP kinase 2, mitochondrial: CMPK2.
* Deoxycytidine => Deoxyuridine. Deoxycytidine + H2O <=> Deoxyuridine + Ammonia (R02485, EC 3.5.4.5). Catalysed by cytidine deaminase: CDA.
* dTMP => Thymidine. dTMP + H2O <=> Thymidine + Orthophosphate (R01569, EC 3.1.3.5, 3.1.3.89). Catalysed by 5'-nucleotidase: NT5M, NT5C2, NT5C1B, NT5C, NT5DC4, NT5C1A; 5'-deoxynucleotidase: HDDC2; 5'-nucleotidase: NT5E.
* Thymidine => dTMP. ATP + Thymidine <=> ADP + dTMP (R01567, EC 2.7.1.21). Catalysed by thymidine kinase: TK2, TK1.
* dTDP => dTMP. dTDP + H2O <=> dTMP + Orthophosphate (R02092, EC 3.6.1.5). Catalysed by apyrase: ENTPD8, ENTPD1, ENTPD3.
* dTTP => dTDP. dTTP + H2O <=> dTDP + Orthophosphate (R02095, EC 3.6.1.5). Catalysed by apyrase: ENTPD8, ENTPD1, ENTPD3.
* dTTP => dTMP. dTTP + H2O <=> dTMP + Diphosphate (R11323, EC 3.6.1.9, 3.6.1.-). Catalysed by ectonucleotide pyrophosphatase/phosphodiesterase family member 1/3: ENPP1 (114225624), ENPP3 (114225633); putative bifunctional nucleoside triphosphate pyrophosphatase / methyltransferase: ASMTL (114218081).
* Adenosine <=> AMP. ATP + Adenosine <=> ADP + AMP (R00185, EC 2.7.1.20). Catalysed by adenosine kinase: ADK (114214191).
* Adenosine <=> Adenine. Adenosine + Orthophosphate <=> Adenine + alpha-D-Ribose 1-phosphate (R01561, EC 2.4.2.1). Catalysed by purine-nucleoside phosphorylase: 114209701, PNP; purine-nucleoside/S-methyl-5'-thioadenosine phosphorylase / adenosine deaminase: LACC1.
* Xanthine => Xanthosine 5'-phosphate. Xanthosine 5'-phosphate + Diphosphate <=> Xanthine + 5-Phospho-alpha-D-ribose 1-diphosphate (R02142, EC 2.4.2.8). Catalysed by hypoxanthine phosphoribosyltransferase: HPRT1.
* Xanthosine 5'-phosphate => Xanthosine. Xanthosine 5'-phosphate + H2O <=> Xanthosine + Orthophosphate (R02719, EC 3.1.3.5). Catalysed by 5'-nucleotidase: NT5M, NT5C2, NT5C1B, NT5C, NT5DC4, NT5C1A; 5'-nucleotidase: NT5E.
* Xanthosine <=> Xanthine. Xanthosine + Orthophosphate <=> Xanthine + alpha-D-Ribose 1-phosphate (R02297, EC 2.4.2.1). Catalysed by purine-nucleoside phosphorylase: 114209701, PNP.
* ATP => ADP. ATP + H2O <=> ADP + Orthophosphate (R00086, EC 3.6.1.15, 3.6.1.5, 3.6.1.-). Catalysed by adenosinetriphosphatase: ENTPD2 (114201771); apyrase: ENTPD8, ENTPD1, ENTPD3; nucleoside-triphosphatase: NTPCR (114210291).
* ATP => AMP. ATP + H2O <=> AMP + Diphosphate (R00087, EC 3.6.1.9). Catalysed by ectonucleotide pyrophosphatase/phosphodiesterase family member 1/3: ENPP1, ENPP3.
* GTP => GDP. GTP + H2O <=> GDP + Orthophosphate (R00335, EC 3.6.1.5). Catalysed by apyrase: ENTPD8, ENTPD1, ENTPD3.
* GTP => GMP. GTP + H2O <=> GMP + Diphosphate (R00426, EC 3.6.1.9). Catalysed by ectonucleotide pyrophosphatase/phosphodiesterase family member 1/3: ENPP1, ENPP3.
* UTP => UDP. UTP + H2O <=> UDP + Orthophosphate (R00159, EC 3.6.1.5). Catalysed by apyrase: ENTPD8, ENTPD1, ENTPD3.
* UTP => UMP. UTP + H2O <=> UMP + Diphosphate (R00662, EC 3.6.1.9, 3.6.1.-). Catalysed by ectonucleotide pyrophosphatase/phosphodiesterase family member 1/3: ENPP1, ENPP3; putative bifunctional nucleoside triphosphate pyrophosphatase / methyltransferase: ASMTL.
* CTP => CMP. CTP + H2O <=> CMP + Diphosphate (R00515, EC 3.6.1.9, 3.6.1.-). Catalysed by ectonucleotide pyrophosphatase/phosphodiesterase family member 1/3: ENPP1, ENPP3; putative bifunctional nucleoside triphosphate pyrophosphatase / methyltransferase: ASMTL.
* CTP => CDP. CTP + H2O <=> CDP + Orthophosphate (R00569, EC 3.6.1.5). Catalysed by apyrase: ENTPD8, ENTPD1, ENTPD3.
* XTP => Xanthosine 5'-phosphate. XTP + H2O <=> Xanthosine 5'-phosphate + Diphosphate (R02720, EC 3.6.1.66). Catalysed by XTP/dITP diphosphohydrolase: ITPA (114220692).
* dIDP <=> dITP. ATP + dIDP <=> ADP + dITP (R03530, EC 2.7.4.6). Catalysed by nucleoside-diphosphate kinase: 114199465, NME1, NME3, NME4, NME7, NME6; adenylate/nucleoside-diphosphate kinase: AK9.
* dITP => 2'-Deoxyinosine 5'-phosphate. dITP + H2O <=> 2'-Deoxyinosine 5'-phosphate + Diphosphate (R03531, EC 3.6.1.66). Catalysed by XTP/dITP diphosphohydrolase: ITPA.
* 2'-Deoxyinosine 5'-phosphate => Deoxyinosine. 2'-Deoxyinosine 5'-phosphate + H2O <=> Deoxyinosine + Orthophosphate (R12958, EC 3.1.3.5, 3.1.3.89). Catalysed by 5'-nucleotidase: NT5M, NT5C2, NT5C1B, NT5C, NT5DC4, NT5C1A; 5'-deoxynucleotidase: HDDC2; 5'-nucleotidase: NT5E.
* Deoxyinosine <=> Hypoxanthine. Deoxyinosine + Orthophosphate <=> Hypoxanthine + 2-Deoxy-D-ribose 1-phosphate (R02748, EC 2.4.2.1). Catalysed by purine-nucleoside phosphorylase: 114209701, PNP.
* dIDP => 2'-Deoxyinosine 5'-phosphate. dIDP + H2O <=> 2'-Deoxyinosine 5'-phosphate + Orthophosphate (R10235, EC 3.6.1.64). Catalysed by U8 snoRNA-decapping enzyme: NUDT16 (114205733).
* ITP => IDP. ITP + H2O <=> IDP + Orthophosphate (R00719, EC 3.6.1.5). Catalysed by apyrase: ENTPD8, ENTPD1, ENTPD3.
* IDP <=> ITP. ATP + IDP <=> ADP + ITP (R00722, EC 2.7.4.6). Catalysed by nucleoside-diphosphate kinase: 114199465, NME1, NME3, NME4, NME7, NME6; adenylate/nucleoside-diphosphate kinase: AK9.
* IDP => IMP. IDP + H2O <=> IMP + Orthophosphate (R00961, EC 3.6.1.5, 3.6.1.6, 3.6.1.64). Catalysed by apyrase: ENTPD8, ENTPD1, ENTPD3; ectonucleoside triphosphate diphosphohydrolase 5/6: ENTPD6; soluble calcium-activated nucleotidase 1: CANT1; ectonucleoside triphosphate diphosphohydrolase 4: ENTPD4; U8 snoRNA-decapping enzyme: NUDT16.
* dAMP <=> dADP. ATP + dAMP <=> ADP + dADP (R01547, EC 2.7.4.3). Catalysed by adenylate kinase: AK8, AK7, AK4, AK5, AK1, AK2, 114226106; adenylate kinase: AK6, 114204535, 114208865; adenylate/nucleoside-diphosphate kinase: AK9.
* dAMP => Deoxyadenosine. dAMP + H2O <=> Deoxyadenosine + Orthophosphate (R02088, EC 3.1.3.5, 3.1.3.89). Catalysed by 5'-nucleotidase: NT5M, NT5C2, NT5C1B, NT5C, NT5DC4, NT5C1A; 5'-deoxynucleotidase: HDDC2; 5'-nucleotidase: NT5E.
* Deoxyadenosine => dAMP. ATP + Deoxyadenosine <=> ADP + dAMP (R02089, EC 2.7.1.76). Catalysed by deoxycitidine/deoxyadenosine/deoxyguanosine kinase: DCK.
* Deoxyadenosine => Deoxyinosine. Deoxyadenosine + H2O <=> Deoxyinosine + Ammonia (R02556, EC 3.5.4.4). Catalysed by adenosine deaminase: ADA; adenosine deaminase CECR1: ADA2.
* Deoxyadenosine <=> Adenine. Deoxyadenosine + Orthophosphate <=> Adenine + 2-Deoxy-D-ribose 1-phosphate (R02557, EC 2.4.2.1). Catalysed by purine-nucleoside phosphorylase: 114209701, PNP.

Name of this pathway: Nucleotide metabolism - Eumetopias jubatus (Steller sea lion)
KEGG pathway eju01232
Class: Pathway map

Modules complete in this genome
* Adenine ribonucleotide biosynthesis, IMP => ADP,ATP (M00049)
* Guanine ribonucleotide biosynthesis, IMP => GDP,GTP (M00050)
* Pyrimidine ribonucleotide biosynthesis, UMP => UDP/UTP,CDP/CTP (M00052)
* Deoxyribonucleotide biosynthesis, ADP/GDP/CDP/UDP => dATP/dGTP/dCTP/dUTP (M00053)
* Pyrimidine deoxyribonucleotide biosynthesis, UDP => dTTP (M00938)
* Guanine ribonucleotide degradation, GMP => Urate (M00959)
* Adenine ribonucleotide degradation, AMP => Urate (M00958)
